One subsystem of Oryza_sativa_SEED_model (rtsantos3/RiceMM), a genome-scale metabolic model of Oryza sativa: 9 reactions and 4 genes.
The model file names no subsystems; reactions are grouped by the subsystem or pathway that their identifiers have in BiGG, VMH, KEGG or MetaCyc, so a group may be only a fragment of its pathway.

reaction | equation | compartment | EC | gene rule | PMID
Isoleucine transaminase | 2-Oxoglutarate + L-Isoleucine <-> L-Glutamate + 3MOP | cytosol_0 | 2.6.1.42 | LOC_Os03g01600.1 or LOC_Os03g12890.1 or LOC_Os05g48450.5 or LOC_Os10g40200.1 | -
branched chain amino acid transaminase | 2-Oxoglutarate + L-Leucine <-> L-Glutamate + 4MOP | cytosol_0 | 2.6.1.42, 2.6.1.6, 2.6.1.67 | LOC_Os03g01600.1 or LOC_Os03g12890.1 or LOC_Os05g48450.5 or LOC_Os10g40200.1 | -
Valine transaminase | 2-Oxoglutarate + L-Valine <-> L-Glutamate + 3-Methyl-2-oxobutanoate | cytosol_0 | 2.6.1.42, 2.6.1.6 | LOC_Os03g01600.1 or LOC_Os10g40200.1 or LOC_Os05g48450.5 or LOC_Os03g12890.1 | -
Isoleucine transaminase d0 | 2-Oxoglutarate + L-Isoleucine <-> L-Glutamate + 3MOP | stroma_0 | 2.6.1.42 | LOC_Os03g01600.1 or LOC_Os10g40200.1 or LOC_Os05g48450.5 or LOC_Os03g12890.1 | -
branched chain amino acid transaminase d0 | 2-Oxoglutarate + L-Leucine <-> L-Glutamate + 4MOP | stroma_0 | 2.6.1.42, 2.6.1.6, 2.6.1.67 | LOC_Os03g01600.1 or LOC_Os10g40200.1 or LOC_Os03g12890.1 or LOC_Os05g48450.5 | -
Valine transaminase d0 | 2-Oxoglutarate + L-Valine <-> L-Glutamate + 3-Methyl-2-oxobutanoate | stroma_0 | 2.6.1.42, 2.6.1.6 | LOC_Os05g48450.5 or LOC_Os03g12890.1 or LOC_Os10g40200.1 or LOC_Os03g01600.1 | -
Isoleucine transaminase m0 | 2-Oxoglutarate + L-Isoleucine <-> L-Glutamate + 3MOP | mitochondria_0 | 2.6.1.42 | LOC_Os03g01600.1 or LOC_Os03g12890.1 or LOC_Os05g48450.5 or LOC_Os10g40200.1 | -
branched chain amino acid transaminase m0 | 2-Oxoglutarate + L-Leucine <-> L-Glutamate + 4MOP | mitochondria_0 | 2.6.1.42, 2.6.1.6, 2.6.1.67 | LOC_Os10g40200.1 or LOC_Os05g48450.5 or LOC_Os03g12890.1 or LOC_Os03g01600.1 | -
Valine transaminase m0 | 2-Oxoglutarate + L-Valine <-> L-Glutamate + 3-Methyl-2-oxobutanoate | mitochondria_0 | 2.6.1.42, 2.6.1.6 | LOC_Os03g01600.1 or LOC_Os05g48450.5 or LOC_Os03g12890.1 or LOC_Os10g40200.1 | -

Genes: LOC_Os03g01600.1, LOC_Os03g12890.1, LOC_Os05g48450.5, LOC_Os10g40200.1

Subsystem: Valine, leucine and isoleucine degradation